One subsystem of Path2Models BMID000000142822, a genome-scale metabolic model of Chlamydia trachomatis serovar A (strain A2497): 27 reactions and 32 genes.
The model assigns no subsystems; reactions are grouped by the KEGG pathway of their KEGG reaction, so a group may be only a fragment of its pathway. Arrows are two-way because the pipeline did not curate directions.

reaction | equation | compartment | EC | gene rule | PMID
D-fructose-1,6-bisphosphate D-glyceraldehyde-3-phosphate-lyase (glycerone-phosphate-forming) | D-fructofuranose 1,6-bisphosphate(4-) <-> D-glyceraldehyde 3-phosphate + glycerone phosphate | intracellular | 4.1.2.13 | CTO_0235 or MetaCyc_GJU4_226_MONOMER | -
D-glyceraldehyde-3-phosphate:NAD+ oxidoreductase (phosphorylating) | H(+) + NADH(2-) + 3-phosphonato-D-glyceroyl phosphate(4-) <-> D-glyceraldehyde 3-phosphate + NAD(+) + phosphate | intracellular | 1.2.1.12, 1.2.1.13, 1.2.1.59 | CTO_0554 | -
D-glyceraldehyde-3-phosphate aldose-ketose-isomerase | glycerone phosphate <-> D-glyceraldehyde 3-phosphate | intracellular | 5.3.1.1 | CTO_0355 or MetaCyc_GJU4_346_MONOMER | -
D-glyceraldehyde-3-phosphate:NADP+ oxidoreductase (phosphorylating) | H(+) + 3-phosphonato-D-glyceroyl phosphate(4-) + NADPH <-> NADP(+) + D-glyceraldehyde 3-phosphate + phosphate | intracellular | 1.2.1.13, 1.2.1.59 | CTO_0554 or MetaCyc_GJU4_536_MONOMER | -
D-glyceraldehyde 3-phosphate:NADP+ oxidoreductase | H2O + NADP(+) + D-glyceraldehyde 3-phosphate <-> 2 H(+) + 3-phospho-D-glycerate + NADPH | intracellular | 1.2.1.9 | MetaCyc_GJU4_536_MONOMER | -
2-Phospho-D-glycerate 2,3-phosphomutase | 3-phospho-D-glycerate <-> 2-phospho-D-glycerate | intracellular | 5.4.2.1, 5.4.2.4 | CTO_0784 or MetaCyc_GJU4_763_MONOMER | -
2-phospho-D-glycerate hydro-lyase (phosphoenolpyruvate-forming) | H2O + phosphoenolpyruvate <-> 2-phospho-D-glycerate | intracellular | 4.2.1.11 | CTO_0637 or MetaCyc_GJU4_618_MONOMER | -
ATP:3-phospho-D-glycerate 1-phosphotransferase | 3-phosphonato-D-glyceroyl phosphate(4-) + ADP <-> 3-phospho-D-glycerate + ATP | intracellular | 2.7.2.3 | CTO_0754 or MetaCyc_GJU4_733_MONOMER | -
enzyme N6-(dihydrolipoyl)lysine:NAD+ oxidoreductase | H(+) + NADH(2-) + Enzyme N6-(lipoyl)lysine <-> dihydrolipoylprotein + NAD(+) | intracellular | 1.8.1.4 | CTO_0607 or CTO_0058 or CTO_0059 or CTO_0435 or CTO_0369 or CTO_0267 or CTO_0268 or CTO_0269 | -
acetyl-CoA:enzyme N6-(dihydrolipoyl)lysine S-acetyltransferase | dihydrolipoylprotein + acetyl-CoA(4-) <-> CoA + [Dihydrolipoyllysine-residue acetyltransferase] S-acetyldihydrolipoyllysine | intracellular | 2.3.1.12 | CTO_0269 or CTO_0267 or CTO_0268 or CTO_0607 | -
R03270 | H(+) + [Dihydrolipoyllysine-residue acetyltransferase] S-acetyldihydrolipoyllysine + Thiamine diphosphate <-> 2-Hydroxyethyl-ThPP + Enzyme N6-(lipoyl)lysine | intracellular | 1.2.4.1 | CTO_0267 or CTO_0268 or CTO_0269 or CTO_0607 | -
pyruvate:thiamin diphosphate acetaldehydetransferase (decarboxylating) | H(+) + H(+) + pyruvate + Thiamine diphosphate <-> CO(2) + 2-Hydroxyethyl-ThPP | intracellular | 1.2.4.1, 2.2.1.6, 4.1.1.1 | CTO_0267 or CTO_0268 or CTO_0269 or CTO_0607 or MetaCyc_GJU4_259_MONOMER or MetaCyc_GJU4_260_MONOMER or MetaCyc_GJU4_261_MONOMER | -
GTP:oxaloacetate carboxy-lyase (adding GTP;phosphoenolpyruvate-forming) | H(+) + oxaloacetate + GTP <-> CO(2) + GDP(2-) + phosphoenolpyruvate | intracellular | 4.1.1.32 | CTO_0772 or MetaCyc_GJU4_751_MONOMER | -
ITP:oxaloacetate carboxy-lyase (adding ITP; phosphoenolpyruvate-forming) | H(+) + CO(2) + phosphoenolpyruvate + IDP <-> ITP(3-) + oxaloacetate | intracellular | 4.1.1.32, 4.1.1.49 | CTO_0772 | -
ATP:oxaloacetate carboxy-lyase (transphosphorylating;phosphoenolpyruvate-forming) | CO(2) + ADP + phosphoenolpyruvate <-> ATP + oxaloacetate | intracellular | 4.1.1.49 | CTO_0772 or MetaCyc_GJU4_751_MONOMER | -
pyruvate:ferredoxin 2-oxidoreductase (CoA-acetylating) | H(+) + CO(2) + reduced ferredoxin + acetyl-CoA(4-) <-> CoA + oxidized ferredoxin + pyruvate | intracellular | 1.2.7.-, 1.2.7.1 | CTO_0267 or CTO_0268 or CTO_0269 or CTO_0607 | -
ATP:pyruvate 2-O-phosphotransferase | pyruvate + ATP <-> H(+) + ADP + phosphoenolpyruvate | intracellular | 2.7.1.40 | CTO_0360 or CTO_0548 or MetaCyc_GJU4_351_MONOMER | -
(S)-Lactate:NAD+ oxidoreductase | H(+) + NADH(2-) + pyruvate <-> (S)-lactate + NAD(+) | intracellular | 1.1.1.27 | - | -
ATP:D-fructose-6-phosphate 1-phosphotransferase | H(+) + D-fructofuranose 1,6-bisphosphate(4-) + ADP <-> ATP + beta-D-fructofuranose 6-phosphate(2-) | intracellular | 2.7.1.11 | CTO_0223 | -
alpha-D-Glucose 6-phosphate ketol-isomerase | beta-D-fructofuranose 6-phosphate(2-) <-> alpha-D-glucose 6-phosphate(2-) | intracellular | 5.3.1.9 | CTO_0412 or MetaCyc_GJU4_399_MONOMER | -
alpha-D-Glucose 6-phosphate ketol-isomerase | alpha-D-glucose 6-phosphate(2-) <-> beta-D-glucose 6-phosphate(2-) | intracellular | 5.1.3.15, 5.3.1.9 | CTO_0412 | -
D-glucose-6-phosphate aldose-ketose-isomerase | beta-D-fructofuranose 6-phosphate(2-) <-> beta-D-glucose 6-phosphate(2-) | intracellular | 5.3.1.9 | CTO_0412 or MetaCyc_GJU4_399_MONOMER | -
ATP:beta-D-glucose 6-phosphotransferase | H(+) + beta-D-glucose 6-phosphate(2-) + ADP <-> beta-D-glucose + ATP | intracellular | 2.7.1.1, 2.7.1.2 | - | -
D-glucose 1-epimerase | beta-D-glucose <-> alpha-D-glucose | intracellular | 5.1.3.3 | - | -
alpha-D-Glucose 1-phosphate 1,6-phosphomutase | alpha-D-glucose 6-phosphate(2-) <-> alpha-D-glucose 1-phosphate(2-) | intracellular | 5.4.2.10, 5.4.2.2, 5.4.2.5, 5.4.2.6, 5.4.2.8 | MetaCyc_GJU4_309_MONOMER | -
D-Fructose-1,6-bisphosphate 1-phosphohydrolase | H2O + D-fructofuranose 1,6-bisphosphate(4-) <-> beta-D-fructofuranose 6-phosphate(2-) + phosphate | intracellular | 3.1.3.11 | CTO_0223 | -
ADP:D-fructose-6-phosphate 1-phosphotransferase | H(+) + AMP + D-fructofuranose 1,6-bisphosphate(4-) <-> ADP + beta-D-fructofuranose 6-phosphate(2-) | intracellular | 2.7.1.146 | CTO_0223 | -

Subsystem: Glycolysis / Gluconeogenesis